One subsystem of KBase model GCF_000023125.1, a genome-scale metabolic model of Dyadobacter fermentans DSM 18053: 8 reactions and 6 genes.
The model file names no subsystems; reactions are grouped by the subsystem or pathway that their identifiers have in BiGG, VMH, KEGG or MetaCyc, so a group may be only a fragment of its pathway.

- 1-deoxy-D-xylulose5-phosphate + 3-Amino-2-oxopropyl phosphate => 2 H2O + Phosphate + H+ + Pyridoxine phosphate in the cytosol. pyridoxine 5'-phosphate synthase (EC 2.6.99.2), encoded by DFER_RS23545.
- O2 + Pyridoxine phosphate => Pyridoxal phosphate + H2O2 in the cytosol. Pyridoxine 5-phosphate:oxygen oxidoreductase (deaminating) (EC 1.4.3.5), encoded by DFER_RS02745.
- H2O + NAD + D-Erythrose4-phosphate => NADH + 2 H+ + 4-Phosphoerythronate in the cytosol. D-erythrose 4-phosphate:NAD+ oxidoreductase (EC 1.2.1.72), encoded by DFER_RS05150.
- H2O + O2 + Pyridoxamine phosphate => NH3 + Pyridoxal phosphate + H2O2 in the cytosol. Pyridoxamine-5'-phosphate:oxygen oxidoreductase (deaminating) (EC 1.4.3.5), encoded by DFER_RS02745.
- NAD + 4-(Phosphonooxy)-threonine <=> NADH + H+ + 2-Amino-3-oxo-4-phosphonooxybutyrate in the cytosol. NAD-dependent threonine 4-phosphate dehydrogenase (EC 1.1.1.262), encoded by DFER_RS02060.
- H2O + 4-(Phosphonooxy)-threonine => Phosphate + 4-Hydroxy-L-threonine in the cytosol. O-Phospho-4-hydroxy-L-threonine phospho-lyase (adding water) (EC 4.2.3.1), encoded by DFER_RS18915.
- 2-Oxoglutarate + 4-(Phosphonooxy)-threonine <=> L-Glutamate + 2-Oxo-3-hydroxy-4-phosphobutanoate in the cytosol. O-Phospho-4-hydroxy-L-threonine:2-oxoglutarate aminotransferase (EC 2.6.1.52), encoded by DFER_RS23360.
- L-Glutamine + Glyceraldehyde3-phosphate + D-Ribulose5-phosphate => 3 H2O + Phosphate + Pyridoxal phosphate + L-Glutamate + H+ in the cytosol. Pyridoxal 5-phosphate synthase, no gene assigned.

Genes: DFER_RS23545, DFER_RS05150, DFER_RS02745, DFER_RS02060, DFER_RS18915, DFER_RS23360

Subsystem: Vitamin B6 metabolism